Pyrimidine metabolism in bacterium OL-1
Subsystem of 1504822.0 (lanl/friendlyNets), a genome-scale metabolic model of bacterium OL-1. It holds 27 reactions and 17 genes.
The model file names no subsystems; reactions are grouped by the subsystem or pathway that their identifiers have in BiGG, VMH, KEGG or MetaCyc, so a group may be only a fragment of its pathway.

reaction | equation | compartment | EC | gene rule | PMID
rxn00107_c0: ATP:2'-deoxy-5-hydroxymethylcytidine-5'-diphosphate phosphotransferase | 2'-Deoxy-5-hydroxymethylcytidine-5'-diphosphate + ATP => 2'-Deoxy-5-hydroxymethylcytidine-5'-triphosphate + ADP | cytosol | 2.7.4.6 | MDA1353233.1 | -
rxn01465_c0: (S)-Dihydroorotate amidohydrolase | S-Dihydroorotate + H2O <=> N-Carbamoyl-L-aspartate + H+ | cytosol | 3.5.2.3 | MDA1353922.1 or MDA1353544.1 | -
rxn00711_c0: UMP:diphosphate phospho-alpha-D-ribosyltransferase | Uracil + PRPP => PPi + H+ + UMP | cytosol | 2.4.2.9 | MDA1353059.1 | -
rxn00119_c0: ATP:UMP phosphotransferase | ATP + H+ + UMP <=> ADP + UDP | cytosol | 2.7.4.14, 2.7.4.22, 2.7.4.4 | MDA1353145.1 | -
rxn00414_c0: hydrogen-carbonate:L-glutamine amido-ligase (ADP-forming, carbamate-phosphorylating) | H2O + 2 ATP + L-Glutamine + H2CO3 => 2 ADP + Phosphate + L-Glutamate + 2 H+ + Carbamoylphosphate | cytosol | 6.3.5.5 | MDA1353216.1 and MDA1353214.1 | -
rxn01018_c0: Carbamoyl-phosphate:L-aspartate carbamoyltransferase | L-Aspartate + Carbamoylphosphate => Phosphate + H+ + N-Carbamoyl-L-aspartate | cytosol | 2.1.3.2 | MDA1353921.1 | -
rxn01517_c0: ATP:dUMP phosphotransferase | dUMP + ATP + H+ <=> ADP + dUDP | cytosol | 2.7.4.4, 2.7.4.9 | MDA1353930.1 | -
rxn01678_c0: ATP:dUDP phosphotransferase | dUDP + ATP <=> dUTP + ADP | cytosol | 2.7.4.6 | MDA1353233.1 | -
rxn00117_c0: ATP:UDP phosphotransferase | ATP + UDP <=> ADP + UTP | cytosol | 2.7.4.6 | MDA1353233.1 | -
rxn00463_c0: Uridine triphosphate pyrophosphohydrolase | H2O + UTP => PPi + 2 H+ + UMP | cytosol | 3.6.1.19, 3.6.1.8 | MDA1354138.1 | -
rxn00412_c0: UTP:L-glutamine amido-ligase (ADP-forming) | H2O + ATP + L-Glutamine + UTP => ADP + Phosphate + L-Glutamate + CTP + 2 H+ | cytosol | 6.3.4.2 | MDA1354087.1 | -
rxn00407_c0: CTP aminohydrolase | H2O + CTP + H+ => NH3 + UTP | cytosol | 3.5.4.13 | MDA1353790.1 | -
rxn00410_c0: UTP:ammonia ligase(ADP-forming) | ATP + NH3 + UTP => ADP + Phosphate + CTP + 2 H+ | cytosol | 6.3.4.2 | MDA1354087.1 | -
rxn00409_c0: ATP:CDP phosphotransferase | ATP + CDP <=> ADP + CTP | cytosol | 2.7.4.6 | MDA1353233.1 | -
rxn00367_c0: CTP diphosphohydrolase (diphosphate-forming) | H2O + CTP => PPi + CMP + 2 H+ | cytosol | 3.6.1.-, 3.6.1.65, 3.6.1.8 | MDA1354138.1 | -
rxn01520_c0: 5,10-Methylenetetrahydrofolate:dUMP C-methyltransferase | 5-10-Methylenetetrahydrofolate + dUMP => dTMP + Dihydrofolate | cytosol | 2.1.1.45 | MDA1353280.1 | -
rxn01513_c0: ATP:dTMP phosphotransferase | dTMP + ATP + H+ <=> ADP + dTDP | cytosol | 2.7.4.12, 2.7.4.13, 2.7.4.9 | MDA1353930.1 | -
rxn01512_c0: ATP:dTDP phosphotransferase | dTDP + ATP <=> ADP + TTP | cytosol | 2.7.4.6 | MDA1353233.1 | -
rxn00364_c0: ATP:CMP phosphotransferase | ATP + CMP + H+ => ADP + CDP | cytosol | 2.7.4.14, 2.7.4.25 | - | -
rxn06076_c0: 2'-Deoxycytidine diphosphate:oxidized-thioredoxin 2'-oxidoreductase | CDP + trdrd => H2O + dCDP + trdox | cytosol | 1.17.4.1 | MDA1353295.1 or MDA1353294.1 | -
rxn01673_c0: ATP:dCDP phosphotransferase | dCDP + ATP <=> dCTP + ADP | cytosol | 2.7.4.6 | MDA1353233.1 | -
rxn01672_c0: dCTP aminohydrolase | H2O + H+ + dCTP => NH3 + dUTP | cytosol | 3.5.4.13 | MDA1353790.1 | -
rxn05289_c0: NADPH:oxidized-thioredoxin oxidoreductase | NADPH + H+ + trdox <=> NADP + trdrd | cytosol | 1.6.4.5, 1.8.1.9 | MDA1352868.1 | -
rxn06075_c0: 2'-Deoxyuridine 5'-diphosphate:oxidized-thioredoxin 2'-oxidoreductase | UDP + trdrd => H2O + dUDP + trdox | cytosol | 1.17.4.1 | MDA1353295.1 or MDA1353294.1 | -
rxn01361_c0: (S)-dihydroorotate:NAD+ oxidoreductase | NAD + S-Dihydroorotate => NADH + H+ + Orotate | cytosol | 1.3.1.14, 1.3.3.2 | - | -
rxn01362_c0: Orotidine-5'-phosphate:diphosphate phospho-alpha-D-ribosyl-transferase | Orotate + PRPP => PPi + H+ + Orotidylic acid | cytosol | 2.4.2.10 | - | -
rxn00710_c0: orotidine-5'-phosphate carboxy-lyase (UMP-forming) | Orotidylic acid + H+ => UMP + CO2 | cytosol | 4.1.1.23 | MDA1353207.1 | -

Genes: MDA1353233.1, MDA1353207.1, MDA1353922.1, MDA1353544.1, MDA1354138.1, MDA1353059.1, MDA1354087.1, MDA1353921.1, MDA1353790.1, MDA1353216.1, MDA1353214.1, MDA1353930.1, MDA1353295.1, MDA1353294.1, MDA1353145.1, MDA1352868.1, MDA1353280.1